ijo1366_reduced (dmccloskey/SBaaS): Folate Metabolism
Organism: Escherichia coli str. K-12 substr. MG1655
11 reactions and 10 genes.

1. Glycolaldehyde dehydrogenase (GCALDD), EC 1.2.1.21
   Glycolaldehyde + NAD+ + H2O => Glycolate + 2 H+ + NADH  (cytoplasm)
   Genes: aldA [b1415]

2. Aminomethyltransferase (FOMETRi), EC 2.1.2.10
   5-Formyltetrahydrofolate + H+ => 5,10-Methenyltetrahydrofolate + H2O  (cytoplasm)
   Genes: fau [b2912]

3. methenyltetrahydrofolate cyclohydrolase (MTHFC), EC 1.5.1.15, 3.5.4.9
   5,10-Methenyltetrahydrofolate + H2O => 10-Formyltetrahydrofolate + H+  (cytoplasm)
   Genes: folD [b0529]

4. formyltetrahydrofolate deformylase (FTHFD), EC 3.5.1.10
   H2O + 10-Formyltetrahydrofolate => Formate + H+ + 5,6,7,8-Tetrahydrofolate  (cytoplasm)
   Genes: purU [b1232]

5. formate-tetrahydrofolate ligase (FTHFLi), EC 6.3.4.3
   Formate + ATP + 5,6,7,8-Tetrahydrofolate => ADP + 10-Formyltetrahydrofolate + Phosphate  (cytoplasm)

6. MTHFC_reverse
   10-Formyltetrahydrofolate + H+ => 5,10-Methenyltetrahydrofolate + H2O  (cytoplasm)
   Genes: folD [b0529]

7. Tetrahydrofolate aminomethyltransferase (THFAT), EC 2.1.2.10
   5,10-Methenyltetrahydrofolate + H2O => 5-Formyltetrahydrofolate + H+  (cytoplasm)
   Genes: glyA [b2551]

8. MTHFD_reverse
   5,10-Methenyltetrahydrofolate + NADPH => 5,10-Methylenetetrahydrofolate + NADP+  (cytoplasm)
   Genes: folD [b0529]

9. methylenetetrahydrofolate dehydrogenase (NADP) (MTHFD), EC 1.5.1.5
   5,10-Methylenetetrahydrofolate + NADP+ => 5,10-Methenyltetrahydrofolate + NADPH  (cytoplasm)
   Genes: folD [b0529]

10. 5,10-methylenetetrahydrofolate reductase (NADH) (MTHFR2), EC 1.5.1.20
   5,10-Methylenetetrahydrofolate + 2 H+ + NADH => 5-Methyltetrahydrofolate + NAD+  (cytoplasm)
   Genes: metF [b3941]

11. Glycine Cleavage System (GLYCL), EC 1.4.4.2, 1.8.1.4, 2.1.2.10
   Glycine + 5,6,7,8-Tetrahydrofolate + NAD+ => 5,10-Methylenetetrahydrofolate + CO2 + Ammonium + NADH  (cytoplasm)
   Genes: gcvH [b2904] and gcvP [b2903] and gcvT [b2905] and lpd [b0116]